De Novo Triacylglycerol Biosynthesis TG(18:1(11Z)/20:0/22:5(7Z,10Z,13Z,16Z,19Z)) (SMP0090255, PW091275)

Organism: Rattus norvegicus
Category: Metabolic

Description:
A triglyceride (TG, triacylglycerol, TAG, or triacylglyceride) is an ester derived from glycerol and three fatty acids. Triglycerides are the main constituents of body fat in humans and other animals, as well as vegetable fat. They are also present in the blood to enable the bidirectional transference of adipose fat and blood glucose from the liver, and are a major component of human skin oils (Wikipedia). De novo biosynthesis of triglycerides is also known as the phosphatidic acid pathway, and it is mainly associated with the liver and adipose tissue. All membrane-localized enzymes are coloured dark green in the image. First, dihydroxyacetone phosphate (or glycerone phosphate) from glycolysis is used by the cytosolic enzyme glycerol-3-phosphate dehydrogenase [NAD(+)] to synthesize sn-glycerol 3-phosphate. Second, the mitochondrial outer membrane enzyme glycerol-3-phosphate acyltransferase esterifies an acyl-group to the sn-1 position of sn-glycerol 3-phosphate to form 1-acyl-sn-glycerol 3-phosphate (lysophosphatidic acid or LPA). The next three steps are localized to the endoplasmic reticulum membrane. The enzyme 1-acyl-sn-glycerol-3-phosphate acyltransferase converts LPA into phosphatidic acid (1,2-diacyl-sn-glycerol 3-phosphate) by esterifying an acyl-group to the sn-2 position of the glycerol backbone. Next, magnesium-dependent phosphatidate phosphatase catalyzes the conversion of phosphatidic acid into diacylglycerol. Last, the enzyme diacylglycerol O-acyltransferase synthesizes triacylglycerol from diacylglycerol and a fatty acyl-CoA.

Proteins:
Glycerol-3-phosphate dehydrogenase [NAD(+)] (Gpd1l, D3ZAP9); Glycerol-3-phosphate acyltransferase 2, mitochondrial (Gpat2, D3ZI76); 1-acylglycerol-3-phosphate O-acyltransferase 1; Lipin 2; Diacylglycerol O-acyltransferase 1 (Dgat1, Q9ERM3)

Metabolites:
Clupanodonoyl-CoA; Coenzyme A; DG(18:1(11Z)/20:0/0:0); Dihydroxyacetone phosphate; Eicosanoyl-CoA; Glycerol 3-phosphate; Hydrogen Ion; LPA(18:1(11Z)/0:0); NAD; NADH; PA(18:1(11Z)/20:0); Phosphate; TG(18:1(11Z)/20:0/22:5(7Z,10Z,13Z,16Z,19Z)); Water; cis-Vaccenoyl-CoA

Steps:
1. NADH + Dihydroxyacetone phosphate + Hydrogen Ion => NAD + Glycerol 3-phosphate; enzyme: Glycerol-3-phosphate dehydrogenase [NAD(+)], cytoplasmic (Gpd1l)
2. Glycerol 3-phosphate + cis-Vaccenoyl-CoA => Coenzyme A + LPA(18:1(11Z)/0:0); enzyme: Glycerol-3-phosphate acyltransferase 2, mitochondrial (Gpat2)
3. Transport: LPA(18:1(11Z)/0:0) [Mitochondrial Outer Membrane] => LPA(18:1(11Z)/0:0) [Endoplasmic Reticulum Membrane]
4. Eicosanoyl-CoA + LPA(18:1(11Z)/0:0) => Coenzyme A + PA(18:1(11Z)/20:0); enzyme: 1-acylglycerol-3-phosphate O-acyltransferase 1
5. Water + PA(18:1(11Z)/20:0) => DG(18:1(11Z)/20:0/0:0) + Phosphate; enzyme: Lipin 2
6. DG(18:1(11Z)/20:0/0:0) + Clupanodonoyl-CoA => Coenzyme A + TG(18:1(11Z)/20:0/22:5(7Z,10Z,13Z,16Z,19Z)); enzyme: Diacylglycerol O-acyltransferase (Dgat1)

Linked pathways:
Glycolysis via Dihydroxyacetone phosphate